AGORA2 Achromobacter xylosoxidans NBRC 15126: Purine catabolism
Organism: Achromobacter xylosoxidans NBRC 15126
14 reactions and 9 genes.

1. 5aizc decarboxylase, EC 4.1.1.21
   5-amino-1-(5-phospho-D-ribosyl)imidazole-4-carboxylate + H+ -> 5-amino-1-(5-phospho-D-ribosyl)imidazole + CO2  (cytosol)
   Genes: (g.208127.CDS.4198 and g.208127.CDS.4310) or g.208127.CDS.4310 or g.208127.CDS.4198

2. Adenosine Deaminase, EC 3.5.4.4
   Adenosine + H2O + H+ -> Inosine + Ammonium  (cytosol)
   Genes: g.208127.CDS.4558

3. Purine-Nucleoside Phosphorylase (Inosine), EC 2.4.2.1, 2.4.2.15
   Inosine + phosphate <-> Hypoxanthine + alpha-D-Ribose 1-phosphate  (cytosol)
   Genes: g.208127.CDS.3147

4. Purine-Nucleoside Phosphorylase (Deoxyinosine), EC 2.4.2.1, 2.4.2.4
   Deoxyinosine + phosphate <-> 2-Deoxy-D-ribose 1-phosphate + Hypoxanthine  (cytosol)
   Genes: g.208127.CDS.3147

5. Purine-Nucleoside Phosphorylase (Deoxyadenosine), EC 2.4.2.1
   2-deoxyadenosine + phosphate <-> 2-Deoxy-D-ribose 1-phosphate + Adenine  (cytosol)
   Genes: g.208127.CDS.3147

6. Purine-Nucleoside Phosphorylase (Deoxyguanosine), EC 2.4.2.1, 2.4.2.4
   Deoxyguanosine + phosphate <-> 2-Deoxy-D-ribose 1-phosphate + Guanine  (cytosol)
   Genes: g.208127.CDS.3147

7. Guanine Deaminase, EC 3.5.4.3
   Guanine + H2O + H+ -> Ammonium + Xanthine  (cytosol)
   Genes: g.208127.CDS.4558

8. xanthine phosphoribosyltransferase, EC 2.4.2.22, 2.4.2.8
   5-Phospho-alpha-D-ribose 1-diphosphate + Xanthine -> Diphosphate + Xanthosine 5-phosphate  (cytosol)
   Genes: g.208127.CDS.2708

9. Purine-Nucleoside Phosphorylase (Guanosine), EC 2.4.2.1, 2.4.2.15
   Guanosine + phosphate <-> Guanine + alpha-D-Ribose 1-phosphate  (cytosol)
   Genes: g.208127.CDS.3147

10. adenosine hydrolase, EC 3.2.2.8
   Adenosine + H2O -> Adenine + D-ribose  (cytosol)
   Genes: g.208127.CDS.5348

11. allantoinase, EC 3.5.2.5
   Allantoin + H2O -> allantoate + H+  (cytosol)
   Genes: g.208127.CDS.5206

12. 5-Nucleotidase (IMP), EC 3.1.3.5, 3.1.3.99
   H2O + IMP -> Inosine + phosphate  (cytosol)
   Genes: g.208127.CDS.268

13. ureidoglycolate dehydrogenase, EC 1.1.1.154
   NAD+ + (-)-Ureidoglycolate -> H+ + NADH + Oxalureate  (cytosol)
   Genes: g.208127.CDS.3199 or g.208127.CDS.3199

14. (S)-urdglyc[c]:nad[c]P+ oxidoreductase, EC 1.1.1.154
   NADP+ + (-)-Ureidoglycolate <-> H+ + NADPH + Oxalureate  (cytosol)
   Genes: g.208127.CDS.3199 or g.208127.CDS.3199